Starch and sucrose metabolism in Listeria monocytogenes serotype 1/2a str. 04-5457
Subsystem of 1196181.4 (emmamglass/PATHGENN), a genome-scale metabolic model of Listeria monocytogenes serotype 1/2a str. 04-5457. It holds 16 reactions and 32 genes.
The model file names no subsystems; reactions are grouped by the subsystem or pathway that their identifiers have in BiGG, VMH, KEGG or MetaCyc, so a group may be only a fragment of its pathway.
Gene identifiers with a prefix, such as lmo:lmo1255, appear to be sequence matches in KEGG and can belong to other species.

reaction | equation | compartment | EC | gene rule | PMID
rxn11965 | TRHL + Protein N-pros-phosphohistidine <-> Trehalose 6-phosphate + Protein histidine | cytosol | 2.7.1.69 | lmo:lmo1255 or lmn:LM5578_1099 | -
Alpha,Alpha-Trehalose-6-Phosphate Phosphoglucohydrolase | H2O + Trehalose 6-phosphate <-> ALPHA-D-GLUCOSE + 6-O-phosphonato-alpha-D-glucopyranose | cytosol | 3.2.1.122 | lmn:LM5578_0941 or lmn:LM5578_1392 | -
Maltose:phosphate 1-beta-D-glucosyltransferase | beta-D-Glucose 1-phosphate + ALPHA-D-GLUCOSE -> Phosphate + Maltose | cytosol | 2.4.1.8 | lmn:LM5578_2324 | -
Protein-N(pai)-phosphohistidine:sugar N(pai)-phosphotransferase | Maltose + Protein N-pros-phosphohistidine <-> maltose-6-phosphate + Protein histidine | cytosol | 2.7.1.69 | lmn:LM5578_1099 | -
R06212 | Sucrose + Protein N-pros-phosphohistidine <-> 6-Phosphosucrose + Protein histidine | cytosol | 2.7.1.69 | rum:CK1_30570 or ceu:A7L45_02215 or cac:CA_C0423 or cpat:CLPA_c29830 or rus:RBI_I00666 | -
maltose glucohydrolase | H2O + Maltose <-> 2 ALPHA-D-GLUCOSE | cytosol | 3.2.1.20 | hba:Hbal_2466 or saca:FFV09_16835 or fln:FLA_4894 or cay:CEA_G2898 or lmn:LM5578_2835 | -
R06088 | H2O + Sucrose <-> FRUCTOSE + ALPHA-D-GLUCOSE | cytosol | 3.2.1.20, 3.2.1.26, 3.2.1.48 | hba:Hbal_2466 or saca:FFV09_16835 or fln:FLA_4894 or cay:CEA_G2898 or lmn:LM5578_2835 | -
Isomaltose 6-alpha-D-glucanohydrolase | Brachiose + H2O <-> beta-D-Glucose + ALPHA-D-GLUCOSE | cytosol | 3.2.1.10 | lmn:LM5578_0300 or lmn:LM5578_2834 | -
Cellobiose Glucohydrolase | CELB + H2O <-> 2 beta-D-Glucose | cytosol | 3.2.1.21 | lmn:LM5578_0078 or lmn:LM5578_0406 or now:GBF35_11770 or noa:BKM31_32915 or lmn:LM5578_1929 | -
Cellobiose:Phosphate Alpha-D-Glucosyltransferase | Glucose-1-phosphate + beta-D-Glucose -> beta-Cellobiose + Phosphate | cytosol | 2.4.1.20 | ial:IALB_1177 | -
Hexokinase | ATP + FRUCTOSE <-> ADP + H+ + 6-O-phosphonato-beta-D-fructofuranose | cytosol | 2.7.1.1, 2.7.1.4 | lmo:lmo0813 | -
D-Glucoside glucohydrolase | D-Glucoside + H2O <-> ROH + D-Glucose | cytosol | 3.2.1.21 | lmn:LM5578_0078 or lmn:LM5578_0406 or now:GBF35_11770 or noa:BKM31_32915 or lmn:LM5578_1929 | -
beta-D-Glucose 1-phosphate 1,6-phosphomutase | beta-D-Glucose 1-phosphate <-> beta-D-Glucose 6-phosphate | cytosol | 5.4.2.6 | csh:Closa_0870 or rhoz:GXP67_35640 or lmn:LM5578_0026 or agw:QT03_C0001G1306 | -
Sucrose:Phosphate Alpha-D-Glucosyltransferase | Phosphate + Sucrose <-> D-Fructose + Glucose-1-phosphate | cytosol | 2.4.1.7 | lmn:LM5578_0301 or dori:FH5T_18340 | -
1,4-alpha-D-Glucan:orthophosphate alpha-D-glucosyltransferase | Amylose + Glucose-1-phosphate <-> Starch + Phosphate | cytosol | 2.4.1.1 | ruj:E5Z56_00270 | -
UDP glucuronic epimerase | UDPglucuronate <-> UDPgalacturonate | cytosol | 5.1.3.6 | deo:CAY53_10930 | -

Genes: lmo:lmo1255, lmn:LM5578_1099, lmn:LM5578_2324, hba:Hbal_2466, saca:FFV09_16835, fln:FLA_4894, cay:CEA_G2898, lmn:LM5578_2835, rum:CK1_30570, ceu:A7L45_02215, cac:CA_C0423, cpat:CLPA_c29830, rus:RBI_I00666, lmn:LM5578_0941, lmn:LM5578_1392, lmn:LM5578_0078, lmn:LM5578_0406, now:GBF35_11770, noa:BKM31_32915, lmn:LM5578_1929, lmn:LM5578_0300, lmn:LM5578_2834, csh:Closa_0870, rhoz:GXP67_35640, lmn:LM5578_0026, agw:QT03_C0001G1306, lmn:LM5578_0301, dori:FH5T_18340, deo:CAY53_10930, lmo:lmo0813, ruj:E5Z56_00270, ial:IALB_1177